AGORA 1.03 Enterococcus saccharolyticus DSM8903: Glycine, serine, alanine, and threonine metabolism
Organism: Enterococcus saccharolyticus DSM8903
15 reactions and 19 genes.

reaction | equation | compartment | EC | gene rule | PMID
aspartate kinase, irreversible | L-aspartate(1-) + ATP → 4-Phospho-L-aspartate + ADP | cytosol | - | (g.1031.peg.233 or g.1031.peg.531) or g.1031.peg.866 | -
aspartate-semialdehyde dehydrogenase | L-Aspartate 4-semialdehyde + NADP+ + phosphate ⇌ 4-Phospho-L-aspartate + H+ + NADPH | cytosol | 1.2.1.11 | g.1031.peg.460 or g.1031.peg.460 | -
choline dehydrogenase | Choline + NAD+ → betaine aldehyde + H+ + NADH | cytosol | 1.1.1, 1.1.1.1 | g.1031.peg.2418 or g.1031.peg.2912 or g.1031.peg.2192 or g.1031.peg.2855 or g.1031.peg.2616 | -
glycine cleavage complex | S-Aminomethyldihydrolipoylprotein + 5,6,7,8-Tetrahydrofolate → Dihydrolipolprotein + 5,10-Methylenetetrahydrofolate + Ammonium | cytosol | 2.1.2.10 | (g.1031.peg.767 and unknown gene) or g.1031.peg.1847 | -
glycine-cleavage complex | Dihydrolipolprotein + NAD+ → H+ + Lipoylprotein + NADH | cytosol | 1.8.1.4 | (g.1031.peg.767 and unknown gene) or (g.1031.peg.767 and unknown genes | -
Glycine Hydroxymethyltransferase, Reversible | L-serine + 5,6,7,8-Tetrahydrofolate ⇌ Glycine + H2O + 5,10-Methylenetetrahydrofolate | cytosol | 2.1.2.1 | g.1031.peg.1724 | -
glycerate dehydrogenase | H+ + 3-hydroxypyruvate + NADH ⇌ D-glycerate + NAD+ | cytosol | - | g.1031.peg.2548 or g.1031.peg.2548 or g.1031.peg.2548 | -
Glycerate dehydrogenase (NADP) | H+ + 3-hydroxypyruvate + NADPH ⇌ D-glycerate + NADP+ | cytosol | - | g.1031.peg.2548 or g.1031.peg.2548 | -
homoserine dehydrogenase (NADH) | L-homoserine + NAD+ ⇌ L-Aspartate 4-semialdehyde + H+ + NADH | cytosol | - | g.1031.peg.465 or g.1031.peg.465 | -
homoserine dehydrogenase (NADPH) | L-homoserine + NADP+ ⇌ L-Aspartate 4-semialdehyde + H+ + NADPH | cytosol | 1.1.1.3 | g.1031.peg.465 or g.1031.peg.465 | -
homoserine kinase | ATP + L-homoserine → ADP + H+ + O-phosphonato-L-homoserine(2-) | cytosol | 2.7.1.39 | g.1031.peg.110 | -
Threonine Synthase | H2O + O-phosphonato-L-homoserine(2-) → phosphate + L-threonine | cytosol | 4.2.3.1 | g.1031.peg.835 | -
L-threonine dehydrogenase | NAD+ + L-threonine → L-2-amino-3-oxobutanoic acid + H+ + NADH | cytosol | 1.1.1.103 | g.1031.peg.2177 or g.1031.peg.2177 | -
3-Phospho-D-glycerateNAD+ 2-oxidoreductase | 3-Phospho-D-glycerate + NAD+ ⇌ 3-phosphonatooxypyruvate(3-) + H+ + NADH | cytosol | - | g.1031.peg.162 | -
sarcosine oxidase | H2O + O2 + Sarcosine → formaldehyde + Glycine + Hydrogen peroxide | cytosol | 1.5.3.1 | g.1031.peg.205 and unknown gene | -

Genes: g.1031.peg.460, g.1031.peg.233, g.1031.peg.531, g.1031.peg.866, g.1031.peg.2418, g.1031.peg.2912, g.1031.peg.2192, g.1031.peg.2855, g.1031.peg.2616, g.1031.peg.767, g.1031.peg.1847, g.1031.peg.1724, g.1031.peg.2548, g.1031.peg.465, g.1031.peg.110, g.1031.peg.162, g.1031.peg.205, g.1031.peg.2177, g.1031.peg.835